Sulfur metabolism - Bifidobacterium longum BXY01
KEGG pathway blx00920
Organism: Bifidobacterium longum BXY01 (Prokaryotes > Bacteria > Actinomycetota > Bifidobacterium)
Projected from a reference pathway through KEGG orthologs, so not all of it need apply to this organism.
Class: Metabolism > Energy metabolism

Sulfur is an essential element for life and the metabolism of organic sulfur compounds plays an important role in the global sulfur cycle. Sulfur occurs in various oxidation states ranging from +6 in sulfate to -2 in sulfide (H2S). Sulfate reduction can occur in both an energy consuming assimilatory pathway and an energy producing dissimilatory pathway. The assimilatory pathway, which is found in a wide range of organisms, produces reduced sulfur compounds for the biosynthesis of S-containing amino acids and does not lead to direct excretion of sulfide. In the dissimilatory pathway, which is restricted to obligatory anaerobic bacterial and archaeal lineages, sulfate (or sulfur) is the terminal electron acceptor of the respiratory chain producing large quantities of inorganic sulfide. Both pathways start from the activation of sulfate by reaction with ATP to form adenylyl sulfate (APS). In the assimilatory pathway APS is converted to 3'-phosphoadenylyl sulfate (PAPS) and then reduced to sulfite, and sulfite is further reduced to sulfide by the assimilatory sulfite reductase. In the dissimilatory pathway APS is directly reduced to sulfite, and sulfite is further reduced to sulfide by the dissimilatory sulfite reductase. The capacity for oxidation of sulfur is quite widespread among bacteria and archaea, comprising phototrophs and chemolithoautotrophs. The SOX (sulfur-oxidation) system is a well-known sulfur oxidation pathway and is found in both photosynthetic and non-photosynthetic sulfur-oxidizing bacteria. Green sulfur bacteria and purple sulfur bacteria carry out anoxygenic photosynthesis with reduced sulfur compounds such as sulfide and elemental sulfur, as well as thiosulfate (in some species with the SOX system), as the electron donor for photoautotrophic growth. In some chemolithoautotrophic sulfur oxidizers (such as Thiobacillus denitrificans), it has been suggested that dissimilatory sulfur reduction enzymes operate in the reverse direction, forming a sulfur oxidation pathway from sulfite to APS and then to sulfate.

Reactions:
* O-Succinyl-L-homoserine + Hydrogen sulfide => Succinate + L-Homocysteine. O-Succinyl-L-homoserine + Hydrogen sulfide <=> L-Homocysteine + Succinate (R01288, EC 2.5.1.48). Catalysed by cystathionine gamma-synthase: GS08_02785.
* L-Homoserine => O-Succinyl-L-homoserine. Succinyl-CoA + L-Homoserine <=> CoA + O-Succinyl-L-homoserine (R01777, EC 2.3.1.46). Catalysed by homoserine O-succinyltransferase/O-acetyltransferase: GS08_01430.
